2014_11_19_rxnset (marichards/methanococcus): Lipopolysaccharide biosynthesis
Organism: an organism or community that the file does not name
18 reactions and 4 genes.
The model file names no subsystems; reactions are grouped by the subsystem or pathway that their identifiers have in BiGG, VMH, KEGG or MetaCyc, so a group may be only a fragment of its pathway.

1. 2-Dehydro-3-deoxy-D-octonate-8-phosphate (rxn02331_c0), EC 2.5.1.55, 4.1.2.16
   H2O + Phosphoenolpyruvate + D-Arabinose5-phosphate => H + Phosphate + 3-Deoxy-D-manno-octulosonate8-phosphate  (cytosol)

2. 3-Deoxy-D-manno-octulosonate-8-phosphate 8-phosphohydrolase (rxn02404_c0), EC 3.1.3.45
   H2O + 3-Deoxy-D-manno-octulosonate8-phosphate => H + Phosphate + KDO  (cytosol)

3. CTP:3-deoxy-D-manno-octulosonate cytidylyltransferase (rxn02405_c0), EC 2.7.7.38
   CTP + KDO => PPi + CMP-KDO  (cytosol)

4. 3-deoxy-D-manno-octulosonic acid transferase (rxn03182_c0), EC 2.-.-.-
   Lipid_IVA + CMP-KDO => CMP + KDO-lipid_IVA  (cytosol)

5. 3-deoxy-D-manno-octulosonic acid transferase (rxn03439_c0), EC 2.-.-.-
   KDO-lipid_IVA + CMP-KDO => CMP + kdo2-lipid_iva  (cytosol)

6. Endotoxin Synthesis (lauroyl transferase) (rxn06865_c0), EC 2.3.1.-
   Dodecanoyl-ACP + kdo2-lipid_iva => ACP + Lauroyl-KDO2-lipid_IVA  (cytosol)

7. Endotoxin Synthesis (myristoyl transferase) (rxn06848_c0), EC 2.3.1.-
   Lauroyl-KDO2-lipid_IVA + Myristoyl-ACP => ACP + kdo2-lipid_a  (cytosol)

8. (R)-3-Hydroxytetradecanoly-[acyl-carrier-protein]:UDP-N-acetyl- (rxn06729_c0), EC 2.3.1.129
   UDP-N-acetylglucosamine + HMA => ACP + UDP-3-O-beta-hydroxymyristoyl-N-acetylglucosamine  (cytosol)
   Genes: mmp0350

9. UDP-3-O-acetylglucosamine deacetylase (rxn03146_c0), EC 3.5.1.-
   H2O + UDP-3-O-beta-hydroxymyristoyl-N-acetylglucosamine => Acetate + UDP-3-O-beta-hydroxymyristoyl-D-glucosamine  (cytosol)

10. UDP-3-O-(3-hydroxymyristoyl)glucosamine acyltransferase (rxn06723_c0), EC 2.3.1.-
   HMA + UDP-3-O-beta-hydroxymyristoyl-D-glucosamine => H + ACP + UDP-2_3-bis3-hydroxytetradecanoylglucosamine  (cytosol)

11. UDP-2,3-bis(3-hydroxytetradecanoyl)glucosamine diphosphatase (rxn03130_c0), EC 3.6.1.-
   H2O + UDP-2_3-bis3-hydroxytetradecanoylglucosamine => UMP + Lipid_X  (cytosol)

12. UDP-2,3-bis(3-hydroxytetradecanoyl)-beta-D-glucosamine:2,3-bis-(3- (rxn03159_c0), EC 2.4.1.182
   Lipid_X + UDP-2_3-bis3-hydroxytetradecanoylglucosamine => UDP + Lipid_A_disaccharide  (cytosol)

13. ATP:2,3,2',3'-tetrakis(3-hydroxytetradecanoyl)-D-glucosaminyl-beta- (rxn03181_c0), EC 2.7.1.130
   ATP + Lipid_A_disaccharide => ADP + Lipid_IVA  (cytosol)

14. sedoheptulose 7-phosphate isomerase (rxn03917_c0), EC 5.-.-.-
   Sedoheptulose7-phosphate => D-Glycero-D-manno-heptose7-phosphate  (cytosol)

15. D-glycero-D-manno-heptose 7-phosphate kinase (rxn03918_c0), EC 2.7.-.-, 2.7.1.-
   ATP + D-Glycero-D-manno-heptose7-phosphate => ADP + D-Glycero-D-manno-heptose1-7-bisphosphate  (cytosol)

16. D-glycero-D-manno-heptose 1,7-bisphosphate phosphatase (rxn03919_c0), EC 3.1.-.-
   H2O + D-Glycero-D-manno-heptose1-7-bisphosphate => H + Phosphate + D-Glycero-D-manno-heptose1-phosphate  (cytosol)
   Genes: mmp0359 and mmp1170 and mmp0590

17. D-glycero-D-manno-hepose 1-phosphate adenyltransferase (rxn03916_c0), EC 2.7.-.-, 2.7.7.-
   ATP + D-Glycero-D-manno-heptose1-phosphate => PPi + ADP-D-glycero-D-manno-heptose  (cytosol)

18. ADP-D-glycero-D-manno-heptose 6-epimerase (rxn03511_c0), EC 5.1.3.20
   ADP-D-glycero-D-manno-heptose => ADP-L-glycero-D-manno-heptose  (cytosol)